One subsystem of AGORA2 Escherichia coli 99 0678, a genome-scale metabolic model of Escherichia coli 99 0678, version 2.01: 9 reactions and 19 genes.

- Acetyl-CoA + L-glutamate -> N-acetyl-L-glutamate(2-) + CoA + H+ in the cytosol. N-acetylglutamate synthase (EC 2.3.1.1), encoded by 1005422.3.3740_1.peg. MetaNetX MNXR30582.
- N(2)-acetyl-L-ornithine + H2O <-> Acetate + Ornithine in the cytosol. Acetylornithine deacetylase, reversible (EC 3.5.1.14, 3.5.1.16), encoded by 1005422.3.2038.peg or 1005422.3.2441_10.peg or 1005422.3.3575.peg or 1005422.3.4272.peg. MetaNetX MNXR30607.
- L-arginine + Glycine <-> guanidinoacetic acid + Ornithine in the cytosol. Glycine Amidinotransferase, Cytosolic (EC 2.1.4.1), encoded by BD10_RS18070 or BD10_RS08410 or BD10_RS01585 or BD10_RS22270. MetaNetX MNXR100312.
- Carbamoyl phosphate + Ornithine <-> L-citrulline + H+ + phosphate in the cytosol. ornithine carbamoyltransferase (EC 2.1.3.3), encoded by 1005422.3.182_21.peg. MetaNetX MNXR51003.
- H+ + Ornithine -> CO2 + Putrescine in the cytosol. Ornithine Decarboxylase (EC 4.1.1.17), encoded by (WP_000839815.1 or BD10_RS18885 or WP_001292415.1 or BD10_RS06055) or (WP_001120698.1 or BD10_RS06745). Rhea 22967; KEGG R00670; MetaNetX MNXR102209.
- S-Adenosylmethioninamine + Putrescine -> 5-Methylthioadenosine + H+ + Spermidine in the cytosol. Spermidine Synthase (EC 2.5.1.16), encoded by BD10_RS21725. KEGG R01920; MetaNetX MNXR95860.
- 2-acetamido-5-oxopentanoate + NADP+ + phosphate <-> N-acetyl-L-gamma-glutamyl phosphate(3-) + H+ + NADPH in the cytosol. N-acetyl-g-glutamyl-phosphate reductase (EC 1.2.1.38), encoded by 1005422.3.4902.peg. MetaNetX MNXR571.
- L-Glutamate 5-semialdehyde -> 1-Pyrroline-5-carboxylate + H2O + H+ in the cytosol. L-Glutamate 5-Semialdehyde Dehydratase (Spontaneous), no gene assigned. Rhea 28237; KEGG R03314; MetaNetX MNXR99897.
- L-glutamine + Pyruvate -> 2-oxoglutaramate + L-alanine in the cytosol. L-Glutamine:Pyruvate Aminotransferase (EC 2.6.1.15), encoded by WP_000069223.1. KEGG R00576; MetaNetX MNXR105309.

Subsystem: Urea cycle